# Cardiolipin Biosynthesis CL(i-13:0/17:0/18:0/18:0) (SMP0665360)

Organism: Rattus norvegicus
Category: Metabolite Pathway / Metabolic
Propagated by homology from SMP0224849

## Description
Cardiolipin (CL) is an important component of the inner mitochondrial membrane where it constitutes about 20% of the total lipid composition. It is essential for the optimal function of numerous enzymes that are involved in mitochondrial energy metabolism (Wikipedia). Cardiolipin biosynthesis occurs mainly in the mitochondria, but there also exists an alternative synthesis route for CDP-diacylglycerol that takes place in the endoplasmic reticulum. This second route may supplement this pathway. All membrane-localized enzymes are coloured dark green in the image. First, dihydroxyacetone phosphate (or glycerone phosphate) from glycolysis is used by the cytosolic enzyme glycerol-3-phosphate dehydrogenase [NAD(+)] to synthesize sn-glycerol 3-phosphate. Second, the mitochondrial outer membrane enzyme glycerol-3-phosphate acyltransferase esterifies an acyl-group to the sn-1 position of sn-glycerol 3-phosphate to form 1-acyl-sn-glycerol 3-phosphate (lysophosphatidic acid or LPA). Third, the enzyme 1-acyl-sn-glycerol-3-phosphate acyltransferase converts LPA into phosphatidic acid (PA or 1,2-diacyl-sn-glycerol 3-phosphate) by esterifying an acyl-group to the sn-2 position of the glycerol backbone. PA is then transferred to the inner mitochondrial membrane to continue cardiolipin synthesis. Fourth, magnesium-dependent phosphatidate cytidylyltransferase catalyzes the conversion of PA into CDP-diacylglycerol. Fifth, CDP-diacylglycerol--glycerol-3-phosphate 3-phosphatidyltransferase synthesizes phosphatidylglycerophosphate (PGP). Sixth, phosphatidylglycerophosphatase and protein-tyrosine phosphatase dephosphorylates PGP to form phosphatidylglycerol (PG). Last, cardiolipin synthase catalyzes the synthesis of cardiolipin by transferring a phosphatidyl group from a second CDP-diacylglycerol to PG. It requires a divalent metal cation cofactor.

## References
PMID 15057822, PMID 22673903, PMID 15489334, PMID 15632090